Porphyrin and chlorophyll metabolism in Streptococcus suis (strain BM407)
Subsystem of Path2Models BMID000000141433, a genome-scale metabolic model of Streptococcus suis (strain BM407). It holds 7 reactions and 5 genes.
The model assigns no subsystems; reactions are grouped by the KEGG pathway of their KEGG reaction, so a group may be only a fragment of its pathway. Arrows are two-way because the pipeline did not curate directions.

1. Bilirubin beta-diglucuronide glucuronosohydrolase (MNXR59751_i), EC 1.-.-.-, 3.2.1.31
   bis(beta-glucosyluronate)bilirubin + 2 H2O + 3 AH2 <=> 2 D-glucopyranuronate + 3 an oxidized electron acceptor + D-Urobilinogen  (intracellular)
   Genes: uidA [SSUBM407_0780]
   KEGG R04979

2. L-glutamate:tRNA(Glu) ligase (AMP-forming) (MNXR48752_i), EC 6.1.1.17, 6.1.1.24
   ATP + L-glutamate + tRNA(Glu) <=> diphosphate(3-) + AMP + L-glutamyl-tRNA(Glu)  (intracellular)
   Genes: gltX [SSUBM407_1885] or MetaCyc_GJD0_1967_MONOMER
   KEGG R05578

3. protoheme ferro-lyase (protoporphyrin-forming) (MNXR55401_i), EC 4.99.1.1
   2 H(+) + heme b <=> Fe(2+) + Protoporphyrin  (intracellular)
   KEGG R00310

4. protoporphyrinogen-IX:oxygen oxidoreductase (MNXR56673_i), EC 1.3.3.4
   3 hydrogen peroxide + Protoporphyrin <=> protoporphyrinogen(2-) + 3 dioxygen  (intracellular)
   KEGG R03222

5. Coproporphyrinogen:oxygen oxidoreductase(decarboxylating) (MNXR1272_i), EC 1.3.3.3
   2 H(+) + dioxygen + coproporphyrinogen III(4-) <=> 2 CO(2) + 2 H2O + protoporphyrinogen(2-)  (intracellular)
   Genes: hemW [SSUBM407_1340] or MetaCyc_GJD0_1417_MONOMER
   KEGG R03220

6. coproporphyrinogen-III:S-adenosyl-L-methionine oxidoreductase(decarboxylating) (MNXR1273_i), EC 1.3.99.22
   2 CO(2) + 2 5'-deoxyadenosine + protoporphyrinogen(2-) + 2 L-methionine zwitterion <=> 2 S-adenosyl-L-methionine + coproporphyrinogen III(4-)  (intracellular)
   Genes: hemW [SSUBM407_1340] or MetaCyc_GJD0_1417_MONOMER
   KEGG R06895

7. Uroporphyrinogen-III carboxy-lyase (MNXR5288_i), EC 4.1.1.37
   4 H(+) + uroporphyrinogen III(8-) <=> 4 CO(2) + coproporphyrinogen III(4-)  (intracellular)
   KEGG R03197

Genes: hemW, MetaCyc_GJD0_1417_MONOMER, uidA, gltX, MetaCyc_GJD0_1967_MONOMER